EMBL GEMs Bacteroides pectinophilus ATCC 43243: Galactose metabolism
Organism: Bacteroides pectinophilus ATCC 43243
3 reactions.
The model file names no subsystems; reactions are grouped by the subsystem or pathway that their identifiers have in BiGG, VMH, KEGG or MetaCyc, so a group may be only a fragment of its pathway.

reaction | equation | compartment | EC | gene rule | PMID
Galactose 1 phosphate uridylyltransferase | Alpha-D-Galactose 1-phosphate + H+ + UTP <-> Diphosphate + UDPgalactose | cytosol | 2.7.7.64 | - | -
Beta-glucuronidase (tryptophanyl) | H2O + Tryptophanyl-beta-D-glucuronide -> D-Glucuronate + H+ + L-Tryptophan | cytosol | - | - | -
Glucuronosyltransferase (tryptophanyl) | L-Tryptophan + UDP-D-glucuronate <-> UDP + Tryptophanyl-beta-D-glucuronide | cytosol | - | - | -